AGORA2 Bacteroides vulgatus ERR2221267: NAD metabolism
Organism: Bacteroides vulgatus ERR2221267
15 reactions and 12 genes.

- L-aspartate + H2O + O2 => Hydrogen peroxide + Ammonium + Oxaloacetate in the cytosol. L-aspartate oxidase (EC 1.4.3.16), encoded by ERR2221267.contigs.RAST.CDS.3158. MetaNetX MNXR81763.
- L-aspartate + Fumarate => H+ + Iminoaspartate + Succinate in the cytosol. L-aspartate oxidase (EC 1.4.3.16), no gene assigned.
- Dihydroxyacetone phosphate + Iminoaspartate => 2 H2O + phosphate + quinolinate(2-) in the cytosol. quinolinate synthase (EC 4.1.99.-), encoded by ERR2221267.contigs.RAST.CDS.3193. MetaNetX MNXR84092.
- 2 H+ + 5-Phospho-alpha-D-ribose 1-diphosphate + quinolinate(2-) => CO2 + Nicotinate D-ribonucleotide + Diphosphate in the cytosol. Nicotinate-Nucleotide Diphosphorylase (Carboxylating) (EC 2.4.2.19), encoded by ERR2221267.contigs.RAST.CDS.3250. Rhea 12736; KEGG R03348; MetaNetX MNXR101980.
- ATP + H+ + Nicotinate D-ribonucleotide => Deamino-NAD+ + Diphosphate in the cytosol. Nicotinate-Nucleotide Adenylyltransferase (EC 2.7.7.1, 2.7.7.18), encoded by ERR2221267.contigs.RAST.CDS.1393. Rhea 22863; KEGG R03005; MetaNetX MNXR101978.
- ATP + Deamino-NAD+ + Ammonium => AMP + H+ + NAD+ + Diphosphate in the cytosol. NAD synthase (nh3) (EC 6.3.1.5, 6.3.5.1), encoded by ERR2221267.contigs.RAST.CDS.3260. Rhea 21191; KEGG R00189; MetaNetX MNXR101897.
- ATP + Deamino-NAD+ + L-glutamine + H2O => AMP + L-glutamate + H+ + NAD+ + Diphosphate in the cytosol. NAD Synthase (Glutamine-Hydrolysing) (EC 6.3.5.1), encoded by ERR2221267.contigs.RAST.CDS.3260. Rhea 24387; KEGG R00257; MetaNetX MNXR97678.
- 5,6-Dimethylbenzimidazole + Nicotinate D-ribonucleotide => N1-(5-Phospho-alpha-D-ribosyl)-5,6-dimethylbenzimidazole + H+ + Nicotinate in the cytosol. Nicotinate-nucleotide dimethylbenzimidazole phosphoribosyltransferase (EC 2.4.2.21), encoded by ERR2221267.contigs.RAST.CDS.2937. MetaNetX MNXR3837.
- H+ + Nicotinate + 5-Phospho-alpha-D-ribose 1-diphosphate => Nicotinate D-ribonucleotide + Diphosphate in the cytosol. NAPRTase (EC 2.4.2.11), no gene assigned. MetaNetX MNXR101910.
- H2O + Nicotinate D-ribonucleotide => Nicotinate D-ribonucleoside + phosphate in the cytosol. Nicotinate D-Ribonucleotide Phosphohydrolase (EC 3.1.3.-, 3.1.3.5), encoded by ERR2221267.contigs.RAST.CDS.1853 or ERR2221267.contigs.RAST.CDS.3475 or ERR2221267.contigs.RAST.CDS.1854. Rhea 30938; KEGG R03346; MetaNetX MNXR102027.
- H+ + Nicotinate + alpha-D-Ribose 1-phosphate <=> Nicotinate D-ribonucleoside + phosphate in the cytosol. nucleotide phosphatase (EC 2.4.2.1), encoded by ERR2221267.contigs.RAST.CDS.1204 or ERR2221267.contigs.RAST.CDS.116. MetaNetX MNXR3856.
- L-aspartate + O2 => Hydrogen peroxide + H+ + Iminoaspartate in the cytosol. L-aspartate oxidase (EC 1.4.3.16), encoded by ERR2221267.contigs.RAST.CDS.3158. MetaNetX MNXR81767.
- ATP + NAD+ => ADP + H+ + NADP+ in the cytosol. NAD Kinase (EC 2.7.1.23), encoded by ERR2221267.contigs.RAST.CDS.3781. Rhea 18632; KEGG R00104; MetaNetX MNXR101882.
- dTTP + NAD+ => dTDP + H+ + NADP+ in the cytosol. NAD kinase (dTTP) (EC 2.7.1.23), encoded by ERR2221267.contigs.RAST.CDS.3781. MetaNetX MNXR94325.
- phosphate + N-Ribosylnicotinamide <=> H+ + Nicotinamide + alpha-D-Ribose 1-phosphate in the cytosol. Purine-Nucleoside Phosphorylase (EC 2.4.2.-, 2.4.2.1), encoded by (ERR2221267.contigs.RAST.CDS.1204 or ERR2221267.contigs.RAST.CDS.116) or ERR2221267.contigs.RAST.CDS.116. KEGG R02294; MetaNetX MNXR103048.